iMC1010v2 (hscotthinton/COBRA-Matlab_Metabolic_Modeling_Course): Exchange and demand reactions
Organism: Escherichia coli str. K-12 substr. MG1655
149 reactions.

Boundary reactions, extracellular space, leaves the system: (S)-Propane-1,2-diol; 1,5-Diaminopentane; meso-2,6-Diaminoheptanedioate; 2-Dehydro-3-deoxy-D-gluconate; 3-hydroxycinnamic acid; 3-(3-hydroxy-phenyl)propionate; 4-Aminobutanoate; Acetate; Acetoacetate; Acetaldehyde; N-Acetyl-D-glucosamine; N-Acetyl-D-mannosamine; N-Acetylneuraminate; Adenine; Adenosine; 2-Oxoglutarate; D-Alanine; L-Alanine; Allantoin; AMP; L-Arabinose; L-Arginine; L-Asparagine; L-Aspartate; Butyrate (n-C4:0); Cob(I)alamin; Choline; Citrate; L-Carnitine; Cytosine; Cyanate; L-Cysteine; Cytidine; Deoxyadenosine; Deoxycytidine; Deoxyguanosine; Dihydroxyacetone; Deoxyinosine; Dimethyl sulfide; Dimethyl sulfoxide; Deoxyuridine; Ethanol; Formate; D-Fructose; L-Fucose 1-phosphate; L-Fucose; Fumarate; D-Glucose 6-phosphate; D-Galactose; D-Galactarate; D-Galactonate; Galactitol; D-Galacturonate; D-Glucosamine; gamma-butyrobetaine; D-Gluconate; D-Glucarate; D-Glucuronate; L-Glutamine; L-Glutamate; Glycine; D-Glyceraldehyde; Glycine betaine; Glycerol 3-phosphate; Glycerol; Glycolate; Guanosine; Guanine; Hexadecanoate (n-C16:0); L-Histidine; Hypoxanthine; L-Idonate; L-Isoleucine; Indole; Inosine; D-Lactate; L-Lactate; Lactose; L-Leucine; L-Lysine; L-Malate; Maltose; Maltohexaose; Maltopentaose; Maltotriose; Maltotetraose; D-Mannose 6-phosphate; D-Mannose; Melibiose; D-Methionine; L-Methionine; D-Mannitol; Nicotinate; Nicotinamide adenine dinucleotide; NMN; Nitrite; Nitrate; octadecanoate (n-C18:0); Ornithine; L-Phenylalanine; (R)-Pantothenate; Phenylpropanoate; L-Proline; Putrescine; Pyruvate; D-Ribose; L-Rhamnose; D-Sorbitol; D-Serine; L-Serine; Spermidine; Succinate; Sucrose; L-tartrate; Taurine; Thiamin; L-Threonine; Thymidine; trimethylamine; Trimethylamine N-oxide; Trehalose; L-Tryptophan; Thiosulfate; tetradecanoate (n-C14:0); L-Tyrosine; Uracil; Urea; Uridine; L-Valine; Xanthine; Xanthosine; D-Xylose; 5-Dehydro-D-gluconate; Biotin; Cobinamide; Hydrogen peroxide; Propionate (n-C3:0); Thymine.

Boundary reactions, extracellular space, both ways: CO2; Fe2+; H2O; H+; potassium; Sodium; Ammonium; Phosphate; Sulfate.

Boundary reactions, extracellular space, enters the system: D-Glucose; O2.